Biosynthesis of amino acids - Alteromonas mediterranea U8
KEGG pathway amao01230
Organism: Alteromonas mediterranea U8 (Prokaryotes > Bacteria > other Gammaproteobacteria > Alteromonas)
Genes are placed on KEGG's reference pathway by orthology. The organism may not use every step.
Class: Pathway map

[Valine/isoleucine biosynthesis, pyruvate => valine / 2-oxobutanoate => isoleucine (module M00019, complete in this genome)]
1. Pyruvate => (S)-2-Acetolactate. (S)-2-Acetolactate + CO2 <=> 2 Pyruvate (R00226, EC 2.2.1.6). Catalysed by acetolactate synthase I/II/III large subunit: I634_02740, I634_17830; acetolactate synthase I/III small subunit: I634_02745.
2. (S)-2-Acetolactate <=> 3-Hydroxy-3-methyl-2-oxobutanoic acid (R05071, EC 1.1.1.86). Catalysed by ketol-acid reductoisomerase: I634_18965.
3. 3-Hydroxy-3-methyl-2-oxobutanoic acid => (R)-2,3-Dihydroxy-3-methylbutanoate. (R)-2,3-Dihydroxy-3-methylbutanoate + NADP+ <=> 3-Hydroxy-3-methyl-2-oxobutanoic acid + NADPH + H+ (R04440, EC 1.1.1.86). Catalysed by ketol-acid reductoisomerase: I634_18965.
  Alternative to steps 2-3: (S)-2-Acetolactate => (R)-2,3-Dihydroxy-3-methylbutanoate. (R)-2,3-Dihydroxy-3-methylbutanoate + NADP+ <=> (S)-2-Acetolactate + NADPH + H+ (R04439, EC 1.1.1.86). Catalysed by ketol-acid reductoisomerase: I634_18965.
4. (R)-2,3-Dihydroxy-3-methylbutanoate => 3-Methyl-2-oxobutanoic acid. (R)-2,3-Dihydroxy-3-methylbutanoate <=> 3-Methyl-2-oxobutanoic acid + H2O (R04441, EC 4.2.1.9). Catalysed by dihydroxy-acid dehydratase: I634_18945.
5. 3-Methyl-2-oxobutanoic acid <=> L-Valine. L-Valine + 2-Oxoglutarate <=> 3-Methyl-2-oxobutanoic acid + L-Glutamate (R01214, EC 2.6.1.42). Catalysed by branched-chain amino acid aminotransferase: I634_02190.
6. New starting compound: 2-Oxobutanoate => (S)-2-Aceto-2-hydroxybutanoate. Pyruvate + 2-Oxobutanoate <=> (S)-2-Aceto-2-hydroxybutanoate + CO2 (R08648, EC 2.2.1.6). Catalysed by acetolactate synthase I/II/III large subunit: I634_02740, I634_17830; acetolactate synthase I/III small subunit: I634_02745.
7. (S)-2-Aceto-2-hydroxybutanoate <=> (R)-3-Hydroxy-3-methyl-2-oxopentanoate (R05069, EC 1.1.1.86). Catalysed by ketol-acid reductoisomerase: I634_18965.
8. (R)-3-Hydroxy-3-methyl-2-oxopentanoate => (R)-2,3-Dihydroxy-3-methylpentanoate. (R)-2,3-Dihydroxy-3-methylpentanoate + NADP+ <=> (R)-3-Hydroxy-3-methyl-2-oxopentanoate + NADPH + H+ (R05068, EC 1.1.1.86). Catalysed by ketol-acid reductoisomerase: I634_18965.
9. (R)-2,3-Dihydroxy-3-methylpentanoate => (S)-3-Methyl-2-oxopentanoic acid. (R)-2,3-Dihydroxy-3-methylpentanoate <=> (S)-3-Methyl-2-oxopentanoic acid + H2O (R05070, EC 4.2.1.9). Catalysed by dihydroxy-acid dehydratase: I634_18945.
10. (S)-3-Methyl-2-oxopentanoic acid <=> L-Isoleucine. L-Isoleucine + 2-Oxoglutarate <=> (S)-3-Methyl-2-oxopentanoic acid + L-Glutamate (R02199, EC 2.6.1.42). Catalysed by branched-chain amino acid aminotransferase: I634_02190.

[Lysine biosynthesis, succinyl-DAP pathway, aspartate => lysine (module M00016, complete in this genome)]
1. L-Aspartate => 4-Phospho-L-aspartate. ATP + L-Aspartate <=> ADP + 4-Phospho-L-aspartate (R00480, EC 2.7.2.4). Catalysed by aspartate kinase: I634_03920; bifunctional aspartokinase / homoserine dehydrogenase 1: thrA (I634_14960).
2. 4-Phospho-L-aspartate => L-Aspartate 4-semialdehyde. L-Aspartate 4-semialdehyde + Orthophosphate + NADP+ <=> 4-Phospho-L-aspartate + NADPH + H+ (R02291, EC 1.2.1.11). Catalysed by aspartate-semialdehyde dehydrogenase: I634_06670, I634_12170.
3. L-Aspartate 4-semialdehyde => (2S,4S)-4-Hydroxy-2,3,4,5-tetrahydrodipicolinate. L-Aspartate 4-semialdehyde + Pyruvate <=> (2S,4S)-4-Hydroxy-2,3,4,5-tetrahydrodipicolinate + H2O (R10147, EC 4.3.3.7). Catalysed by 4-hydroxy-tetrahydrodipicolinate synthase: I634_10745.
4. (2S,4S)-4-Hydroxy-2,3,4,5-tetrahydrodipicolinate => 2,3,4,5-Tetrahydrodipicolinate. 2,3,4,5-Tetrahydrodipicolinate + NAD+ + H2O <=> (2S,4S)-4-Hydroxy-2,3,4,5-tetrahydrodipicolinate + NADH + H+ (R04198, EC 1.17.1.8). Catalysed by 4-hydroxy-tetrahydrodipicolinate reductase: I634_07165. Alternatively: 2,3,4,5-Tetrahydrodipicolinate + NADP+ + H2O <=> (2S,4S)-4-Hydroxy-2,3,4,5-tetrahydrodipicolinate + NADPH + H+ (R04199, EC 1.17.1.8). Catalysed by 4-hydroxy-tetrahydrodipicolinate reductase: I634_07165.
5. 2,3,4,5-Tetrahydrodipicolinate => N-Succinyl-2-L-amino-6-oxoheptanedioate. Succinyl-CoA + 2,3,4,5-Tetrahydrodipicolinate + H2O <=> CoA + N-Succinyl-2-L-amino-6-oxoheptanedioate (R04365, EC 2.3.1.117). Catalysed by 2,3,4,5-tetrahydropyridine-2,6-dicarboxylate N-succinyltransferase: dapD (I634_04965).
6. N-Succinyl-2-L-amino-6-oxoheptanedioate => N-Succinyl-LL-2,6-diaminoheptanedioate. N-Succinyl-LL-2,6-diaminoheptanedioate + 2-Oxoglutarate <=> N-Succinyl-2-L-amino-6-oxoheptanedioate + L-Glutamate (R04475, EC 2.6.1.17). Catalysed by acetylornithine/N-succinyldiaminopimelate aminotransferase: argD (I634_02465).
7. N-Succinyl-LL-2,6-diaminoheptanedioate => LL-2,6-Diaminoheptanedioate. N-Succinyl-LL-2,6-diaminoheptanedioate + H2O <=> Succinate + LL-2,6-Diaminoheptanedioate (R02734, EC 3.5.1.18). Catalysed by succinyl-diaminopimelate desuccinylase: I634_07505, I634_13090.
8. LL-2,6-Diaminoheptanedioate <=> meso-2,6-Diaminoheptanedioate (R02735, EC 5.1.1.7). Catalysed by diaminopimelate epimerase: dapF (I634_01040).
9. meso-2,6-Diaminoheptanedioate => L-Lysine. meso-2,6-Diaminoheptanedioate <=> L-Lysine + CO2 (R00451, EC 4.1.1.20). Catalysed by diaminopimelate decarboxylase: I634_01045.

[Histidine biosynthesis, PRPP => histidine (module M00026, complete in this genome)]
1. 5-Phospho-alpha-D-ribose 1-diphosphate => 1-(5-Phospho-D-ribosyl)-ATP. 1-(5-Phospho-D-ribosyl)-ATP + Diphosphate <=> ATP + 5-Phospho-alpha-D-ribose 1-diphosphate (R01071, EC 2.4.2.17). Catalysed by ATP phosphoribosyltransferase: hisG (I634_12530).
2. 1-(5-Phospho-D-ribosyl)-ATP => Phosphoribosyl-AMP. 1-(5-Phospho-D-ribosyl)-ATP + H2O <=> Phosphoribosyl-AMP + Diphosphate (R04035, EC 3.6.1.31). Catalysed by phosphoribosyl-AMP cyclohydrolase / phosphoribosyl-ATP pyrophosphohydrolase: I634_12565.
3. Phosphoribosyl-AMP => 5-(5-Phospho-D-ribosylaminoformimino)-1-(5-phosphoribosyl)-imidazole-4-carboxamide. Phosphoribosyl-AMP + H2O <=> 5-(5-Phospho-D-ribosylaminoformimino)-1-(5-phosphoribosyl)-imidazole-4-carboxamide (R04037, EC 3.5.4.19). Catalysed by phosphoribosyl-AMP cyclohydrolase / phosphoribosyl-ATP pyrophosphohydrolase: I634_12565.
4. 5-(5-Phospho-D-ribosylaminoformimino)-1-(5-phosphoribosyl)-imidazole-4-carboxamide <=> N-(5'-Phospho-D-1'-ribulosylformimino)-5-amino-1-(5''-phospho-D-ribosyl)-4-imidazolecarboxamide (R04640, EC 5.3.1.16). Catalysed by phosphoribosylformimino-5-aminoimidazole carboxamide ribotide isomerase: I634_12555.
5. N-(5'-Phospho-D-1'-ribulosylformimino)-5-amino-1-(5''-phospho-D-ribosyl)-4-imidazolecarboxamide => D-erythro-1-(Imidazol-4-yl)glycerol 3-phosphate. N-(5'-Phospho-D-1'-ribulosylformimino)-5-amino-1-(5''-phospho-D-ribosyl)-4-imidazolecarboxamide + L-Glutamine <=> D-erythro-1-(Imidazol-4-yl)glycerol 3-phosphate + 1-(5'-Phosphoribosyl)-5-amino-4-imidazolecarboxamide + L-Glutamate (R04558, EC 4.3.2.10). Catalysed by imidazole glycerol-phosphate synthase subunit HisF: I634_12560; imidazole glycerol-phosphate synthase subunit HisH: I634_12550.
6. D-erythro-1-(Imidazol-4-yl)glycerol 3-phosphate => 3-(Imidazol-4-yl)-2-oxopropyl phosphate. D-erythro-1-(Imidazol-4-yl)glycerol 3-phosphate <=> 3-(Imidazol-4-yl)-2-oxopropyl phosphate + H2O (R03457, EC 4.2.1.19). Catalysed by imidazoleglycerol-phosphate dehydratase / histidinol-phosphatase: I634_12545.
7. 3-(Imidazol-4-yl)-2-oxopropyl phosphate => L-Histidinol phosphate. L-Histidinol phosphate + 2-Oxoglutarate <=> 3-(Imidazol-4-yl)-2-oxopropyl phosphate + L-Glutamate (R03243, EC 2.6.1.9). Catalysed by histidinol-phosphate aminotransferase: I634_11425, I634_12540, I634_16145.
8. L-Histidinol phosphate => L-Histidinol. L-Histidinol phosphate + H2O <=> L-Histidinol + Orthophosphate (R03013, EC 3.1.3.15). Catalysed by imidazoleglycerol-phosphate dehydratase / histidinol-phosphatase: I634_12545.
9. L-Histidinol => L-Histidinal. L-Histidinol + NAD+ <=> L-Histidinal + NADH + H+ (R03012, EC 1.1.1.23). Catalysed by histidinol dehydrogenase: I634_12535.
10. L-Histidinal => L-Histidine. L-Histidinal + H2O + NAD+ <=> L-Histidine + NADH + H+ (R01163, EC 1.1.1.23). Catalysed by histidinol dehydrogenase: I634_12535.

[Shikimate pathway, phosphoenolpyruvate + erythrose-4P => chorismate (module M00022, complete in this genome)]
1. Phosphoenolpyruvate + D-Erythrose 4-phosphate => 2-Dehydro-3-deoxy-D-arabino-heptonate 7-phosphate. Phosphoenolpyruvate + D-Erythrose 4-phosphate + H2O <=> 2-Dehydro-3-deoxy-D-arabino-heptonate 7-phosphate + Orthophosphate (R01826, EC 2.5.1.54). Catalysed by 3-deoxy-7-phosphoheptulonate synthase: I634_06505, I634_06865.
2. 2-Dehydro-3-deoxy-D-arabino-heptonate 7-phosphate => 3-Dehydroquinate. 2-Dehydro-3-deoxy-D-arabino-heptonate 7-phosphate <=> 3-Dehydroquinate + Orthophosphate (R03083, EC 4.2.3.4). Catalysed by 3-dehydroquinate synthase: aroB (I634_02515).
3. 3-Dehydroquinate => 3-Dehydroshikimate. 3-Dehydroquinate <=> 3-Dehydroshikimate + H2O (R03084, EC 4.2.1.10). Catalysed by 3-dehydroquinate dehydratase II: I634_18470.
4. 3-Dehydroshikimate => Shikimate. Shikimate + NADP+ <=> 3-Dehydroshikimate + NADPH + H+ (R02413, EC 1.1.1.25). Catalysed by shikimate dehydrogenase: aroE (I634_00145).
5. Shikimate => Shikimate 3-phosphate. ATP + Shikimate <=> ADP + Shikimate 3-phosphate (R02412, EC 2.7.1.71). Catalysed by shikimate kinase: aroK (I634_02520).
6. Shikimate 3-phosphate => 5-O-(1-Carboxyvinyl)-3-phosphoshikimate. Phosphoenolpyruvate + Shikimate 3-phosphate <=> Orthophosphate + 5-O-(1-Carboxyvinyl)-3-phosphoshikimate (R03460, EC 2.5.1.19). Catalysed by 3-phosphoshikimate 1-carboxyvinyltransferase: I634_10675.
7. 5-O-(1-Carboxyvinyl)-3-phosphoshikimate => Chorismate. 5-O-(1-Carboxyvinyl)-3-phosphoshikimate <=> Chorismate + Orthophosphate (R01714, EC 4.2.3.5). Catalysed by chorismate synthase: I634_06000.

[Tryptophan biosynthesis, chorismate => tryptophan (module M00023, complete in this genome)]
1. Chorismate => Anthranilate. Chorismate + Ammonia <=> Anthranilate + Pyruvate + H2O (R00985, EC 4.1.3.27). Catalysed by anthranilate synthase component I: I634_07015; anthranilate synthase component II: I634_07010. Alternatively: Chorismate + L-Glutamine <=> Anthranilate + Pyruvate + L-Glutamate (R00986, EC 4.1.3.27). Catalysed by anthranilate synthase component I: I634_07015; anthranilate synthase component II: I634_07010.
2. Anthranilate => N-(5-Phospho-D-ribosyl)anthranilate. N-(5-Phospho-D-ribosyl)anthranilate + Diphosphate <=> Anthranilate + 5-Phospho-alpha-D-ribose 1-diphosphate (R01073, EC 2.4.2.18). Catalysed by anthranilate phosphoribosyltransferase: I634_07005.
3. N-(5-Phospho-D-ribosyl)anthranilate <=> 1-(2-Carboxyphenylamino)-1-deoxy-D-ribulose 5-phosphate (R03509, EC 5.3.1.24). Catalysed by indole-3-glycerol phosphate synthase / phosphoribosylanthranilate isomerase: I634_07000.
4. 1-(2-Carboxyphenylamino)-1-deoxy-D-ribulose 5-phosphate => Indoleglycerol phosphate. 1-(2-Carboxyphenylamino)-1-deoxy-D-ribulose 5-phosphate <=> Indoleglycerol phosphate + CO2 + H2O (R03508, EC 4.1.1.48). Catalysed by indole-3-glycerol phosphate synthase / phosphoribosylanthranilate isomerase: I634_07000.
5. Indoleglycerol phosphate => L-Tryptophan. L-Serine + Indoleglycerol phosphate <=> L-Tryptophan + D-Glyceraldehyde 3-phosphate + H2O (R02722, EC 4.2.1.20). Catalysed by tryptophan synthase alpha chain: I634_06990; tryptophan synthase beta chain: I634_06995.

[Glycolysis, core module involving three-carbon compounds (module M00002, complete in this genome)]
1. Glycerone phosphate <=> D-Glyceraldehyde 3-phosphate. D-Glyceraldehyde 3-phosphate <=> Glycerone phosphate (R01015, EC 5.3.1.1). Catalysed by triosephosphate isomerase (TIM): I634_09100.
2. D-Glyceraldehyde 3-phosphate <=> 3-Phospho-D-glyceroyl phosphate. D-Glyceraldehyde 3-phosphate + Orthophosphate + NAD+ <=> 3-Phospho-D-glyceroyl phosphate + NADH + H+ (R01061, EC 1.2.1.12). Catalysed by glyceraldehyde 3-phosphate dehydrogenase (phosphorylating): I634_11655, I634_11690.
3. 3-Phospho-D-glyceroyl phosphate <=> 3-Phospho-D-glycerate. ATP + 3-Phospho-D-glycerate <=> ADP + 3-Phospho-D-glyceroyl phosphate (R01512, EC 2.7.2.3). Catalysed by phosphoglycerate kinase: pgk (I634_04335).
4. 3-Phospho-D-glycerate <=> 2-Phospho-D-glycerate. 2-Phospho-D-glycerate <=> 3-Phospho-D-glycerate (R01518, EC 5.4.2.11). Catalysed by 2,3-bisphosphoglycerate-dependent phosphoglycerate mutase: I634_02195.
5. 2-Phospho-D-glycerate <=> Phosphoenolpyruvate. 2-Phospho-D-glycerate <=> Phosphoenolpyruvate + H2O (R00658, EC 4.2.1.11). Catalysed by enolase 1/2/3: eno (I634_04730).
6. Phosphoenolpyruvate => Pyruvate. ATP + Pyruvate <=> ADP + Phosphoenolpyruvate (R00200, EC 2.7.1.40). Catalysed by pyruvate kinase: I634_11730.

[Threonine biosynthesis, aspartate => homoserine => threonine (module M00018, complete in this genome)]
1. L-Aspartate => 4-Phospho-L-aspartate. Reaction R00480 (I634_03920, thrA), as in step 1 of module M00016.
2. 4-Phospho-L-aspartate => L-Aspartate 4-semialdehyde. Reaction R02291 (I634_06670, I634_12170), as in step 2 of module M00016.
3. L-Aspartate 4-semialdehyde => L-Homoserine. L-Homoserine + NAD+ <=> L-Aspartate 4-semialdehyde + NADH + H+ (R01773, EC 1.1.1.3). Catalysed by bifunctional aspartokinase / homoserine dehydrogenase 1: thrA. Alternatively: L-Homoserine + NADP+ <=> L-Aspartate 4-semialdehyde + NADPH + H+ (R01775, EC 1.1.1.3). Catalysed by bifunctional aspartokinase / homoserine dehydrogenase 1: thrA.
4. L-Homoserine => O-Phospho-L-homoserine. ATP + L-Homoserine <=> ADP + O-Phospho-L-homoserine (R01771, EC 2.7.1.39). Catalysed by homoserine kinase: I634_14955.
5. O-Phospho-L-homoserine => L-Threonine. O-Phospho-L-homoserine + H2O <=> L-Threonine + Orthophosphate (R01466, EC 4.2.3.1). Catalysed by threonine synthase: I634_14950.

[Pentose phosphate pathway, non-oxidative phase, fructose-6P => ribose-5P (module M00007, complete in this genome)]
1. D-Fructose 6-phosphate + D-Glyceraldehyde 3-phosphate <=> D-Erythrose 4-phosphate + D-Xylulose 5-phosphate (R01067, EC 2.2.1.1). Catalysed by transketolase: I634_04325.
2. D-Erythrose 4-phosphate + D-Fructose 6-phosphate <=> Sedoheptulose 7-phosphate + D-Glyceraldehyde 3-phosphate. Sedoheptulose 7-phosphate + D-Glyceraldehyde 3-phosphate <=> D-Erythrose 4-phosphate + D-Fructose 6-phosphate (R08575, EC 2.2.1.2). Catalysed by transaldolase: I634_14930.
3. Sedoheptulose 7-phosphate + D-Glyceraldehyde 3-phosphate <=> D-Ribose 5-phosphate + D-Xylulose 5-phosphate (R01641, EC 2.2.1.1). Catalysed by transketolase: I634_04325.
4. D-Xylulose 5-phosphate <=> D-Ribulose 5-phosphate. D-Ribulose 5-phosphate <=> D-Xylulose 5-phosphate (R01529, EC 5.1.3.1). Catalysed by ribulose-phosphate 3-epimerase: I634_02485.
5. D-Ribulose 5-phosphate <=> D-Ribose 5-phosphate. D-Ribose 5-phosphate <=> D-Ribulose 5-phosphate (R01056, EC 5.3.1.6). Catalysed by ribose 5-phosphate isomerase A: I634_14465.

[Citrate cycle, first carbon oxidation, oxaloacetate => 2-oxoglutarate (module M00010, complete in this genome)]
1. Oxaloacetate + Acetyl-CoA => Citrate. Citrate + CoA <=> Acetyl-CoA + H2O + Oxaloacetate (R00351, EC 2.3.3.1, 2.3.3.5). Catalysed by citrate synthase: I634_09560; 2-methylcitrate synthase: I634_15170.
2. Citrate => Isocitrate. Citrate <=> cis-Aconitate + H2O (R01325, EC 4.2.1.3). Catalysed by aconitate hydratase: I634_02205; aconitate hydratase 2 / 2-methylisocitrate dehydratase: I634_03910. Then: Isocitrate <=> cis-Aconitate + H2O (R01900, EC 4.2.1.3). Catalysed by aconitate hydratase: I634_02205; aconitate hydratase 2 / 2-methylisocitrate dehydratase: I634_03910. Alternatively: Citrate <=> Isocitrate (R01324, EC 4.2.1.3). Catalysed by aconitate hydratase: I634_02205; aconitate hydratase 2 / 2-methylisocitrate dehydratase: I634_03910.
3. Isocitrate => 2-Oxoglutarate. Isocitrate + NADP+ <=> Oxalosuccinate + NADPH + H+ (R01899, EC 1.1.1.42). Catalysed by isocitrate dehydrogenase: I634_08900. Then: Oxalosuccinate <=> 2-Oxoglutarate + CO2 (R00268, EC 1.1.1.42). Catalysed by isocitrate dehydrogenase: I634_08900. Alternatively: Isocitrate + NADP+ <=> 2-Oxoglutarate + CO2 + NADPH + H+ (R00267, EC 1.1.1.42). Catalysed by isocitrate dehydrogenase: I634_08900. Alternatively: Isocitrate + NAD+ <=> 2-Oxoglutarate + CO2 + NADH + H+ (R00709, EC 1.1.1.41). Catalysed by isocitrate dehydrogenase (NAD+): I634_04890.

[Serine biosynthesis, glycerate-3P => serine (module M00020, complete in this genome)]
1. 3-Phospho-D-glycerate <=> 3-Phosphonooxypyruvate. 3-Phospho-D-glycerate + NAD+ <=> 3-Phosphonooxypyruvate + NADH + H+ (R01513, EC 1.1.1.95). Catalysed by D-3-phosphoglycerate dehydrogenase / 2-oxoglutarate reductase: I634_14470.
2. 3-Phosphonooxypyruvate <=> O-Phospho-L-serine. O-Phospho-L-serine + 2-Oxoglutarate <=> 3-Phosphonooxypyruvate + L-Glutamate (R04173, EC 2.6.1.52). Catalysed by phosphoserine aminotransferase: I634_10680.
3. O-Phospho-L-serine => L-Serine. O-Phospho-L-serine + H2O <=> L-Serine + Orthophosphate (R00582, EC 3.1.3.3). Catalysed by phosphoserine phosphatase: I634_12860.

[Proline biosynthesis, glutamate => proline (module M00015, complete in this genome)]
1. L-Glutamate => L-Glutamyl 5-phosphate. ATP + L-Glutamate <=> ADP + L-Glutamyl 5-phosphate (R00239, EC 2.7.2.11). Catalysed by glutamate 5-kinase: I634_09165, I634_19020.
2. L-Glutamyl 5-phosphate => L-Glutamate 5-semialdehyde. L-Glutamate 5-semialdehyde + Orthophosphate + NADP+ <=> L-Glutamyl 5-phosphate + NADPH + H+ (R03313, EC 1.2.1.41). Catalysed by glutamate-5-semialdehyde dehydrogenase: I634_09170.
3. L-Glutamate 5-semialdehyde => (S)-1-Pyrroline-5-carboxylate. L-Glutamate 5-semialdehyde <=> (S)-1-Pyrroline-5-carboxylate + H2O (R03314). Non-enzymatic.
4. (S)-1-Pyrroline-5-carboxylate => L-Proline. L-Proline + NADP+ <=> (S)-1-Pyrroline-5-carboxylate + NADPH + H+ (R01251, EC 1.5.1.2). Catalysed by pyrroline-5-carboxylate reductase: I634_14840.

[Arginine biosynthesis, ornithine => arginine (module M00844, complete in this genome)]
1. Carbamoyl phosphate + L-Ornithine => L-Citrulline. Carbamoyl phosphate + L-Ornithine <=> Orthophosphate + L-Citrulline (R01398, EC 2.1.3.3). Catalysed by ornithine carbamoyltransferase: I634_02615.
2. L-Citrulline + L-Aspartate => N-(L-Arginino)succinate. ATP + L-Citrulline + L-Aspartate <=> AMP + Diphosphate + N-(L-Arginino)succinate (R01954, EC 6.3.4.5). Catalysed by argininosuccinate synthase: I634_02610.
3. N-(L-Arginino)succinate => L-Arginine + Fumarate. N-(L-Arginino)succinate <=> Fumarate + L-Arginine (R01086, EC 4.3.2.1). Catalysed by argininosuccinate lyase: I634_02605.

[Cysteine biosynthesis, serine => cysteine (module M00021, complete in this genome)]
1. L-Serine => O-Acetyl-L-serine. L-Serine + Acetyl-CoA <=> O-Acetyl-L-serine + CoA (R00586, EC 2.3.1.30). Catalysed by serine O-acetyltransferase: I634_01020, I634_13300.
2. O-Acetyl-L-serine + Hydrogen sulfide => L-Cysteine. O-Acetyl-L-serine + Hydrogen sulfide <=> L-Cysteine + Acetate (R00897, EC 2.5.1.47). Catalysed by cysteine synthase: I634_05890, I634_10890.

[Methionine biosynthesis, aspartate => homoserine => methionine (module M00017, partly present)]
1. L-Aspartate => 4-Phospho-L-aspartate. Reaction R00480 (I634_03920, thrA), as in step 1 of module M00016.
2. 4-Phospho-L-aspartate => L-Aspartate 4-semialdehyde. Reaction R02291 (I634_06670, I634_12170), as in step 2 of module M00016.
3. L-Aspartate 4-semialdehyde => L-Homoserine. Reaction R01773 (thrA), as in step 3 of module M00018. Alternatively: Reaction R01775 (thrA), as in step 3 of module M00018.
4. L-Homoserine => O-Succinyl-L-homoserine. Succinyl-CoA + L-Homoserine <=> CoA + O-Succinyl-L-homoserine (R01777, EC 2.3.1.46). Catalysed by homoserine O-acetyltransferase/O-succinyltransferase: I634_07105; homoserine O-succinyltransferase/O-acetyltransferase: I634_05505.
5. O-Succinyl-L-homoserine => L-Cystathionine. Reaction R03260. No gene is listed for this step.
6. From the product of step 3: L-Homoserine => O-Phospho-L-homoserine. Reaction R01771 (I634_14955), as in step 4 of module M00018.
7. O-Phospho-L-homoserine => L-Cystathionine. Reaction R13363. No gene is listed for this step.
8. L-Cystathionine => L-Homocysteine. L-Cystathionine + H2O <=> L-Homocysteine + Ammonia + Pyruvate (R01286, EC 4.4.1.13). Catalysed by cysteine-S-conjugate beta-lyase: I634_10515, I634_15420.
9. L-Homocysteine => L-Methionine. 5-Methyltetrahydrofolate + L-Homocysteine <=> Tetrahydrofolate + L-Methionine (R00946, EC 2.1.1.13). Catalysed by 5-methyltetrahydrofolate--homocysteine methyltransferase: I634_05515. Alternatively: 5-Methyltetrahydropteroyltri-L-glutamate + L-Homocysteine <=> Tetrahydropteroyltri-L-glutamate + L-Methionine (R04405, EC 2.1.1.14). Catalysed by 5-methyltetrahydropteroyltriglutamate--homocysteine methyltransferase: I634_11440.

[Arginine biosynthesis, glutamate => acetylcitrulline => arginine (module M00845, partly present)]
1. L-Glutamate => N-Acetyl-L-glutamate. Acetyl-CoA + L-Glutamate <=> CoA + N-Acetyl-L-glutamate (R00259, EC 2.3.1.1). Catalysed by amino-acid N-acetyltransferase: I634_02600.
2. N-Acetyl-L-glutamate => N-Acetyl-L-glutamate 5-phosphate. ATP + N-Acetyl-L-glutamate <=> ADP + N-Acetyl-L-glutamate 5-phosphate (R02649, EC 2.7.2.8). Catalysed by acetylglutamate kinase: I634_02620.
3. N-Acetyl-L-glutamate 5-phosphate => N-Acetyl-L-glutamate 5-semialdehyde. N-Acetyl-L-glutamate 5-semialdehyde + Orthophosphate + NADP+ <=> N-Acetyl-L-glutamate 5-phosphate + NADPH + H+ (R03443, EC 1.2.1.38). Catalysed by N-acetyl-gamma-glutamyl-phosphate reductase: argC (I634_02625).
4. N-Acetyl-L-glutamate 5-semialdehyde => N-Acetylornithine. N-Acetylornithine + 2-Oxoglutarate <=> N-Acetyl-L-glutamate 5-semialdehyde + L-Glutamate (R02283, EC 2.6.1.11). Catalysed by acetylornithine/N-succinyldiaminopimelate aminotransferase: argD.
5. N-Acetylornithine + Carbamoyl phosphate => N-Acetyl-L-citrulline. Reaction R07245. No gene is listed for this step.
6. N-Acetyl-L-citrulline => L-Citrulline. Reaction R09107. No gene is listed for this step.
7. L-Citrulline + L-Aspartate => N-(L-Arginino)succinate. Reaction R01954 (I634_02610), as in step 2 of module M00844.
8. N-(L-Arginino)succinate => L-Arginine + Fumarate. Reaction R01086 (I634_02605), as in step 3 of module M00844.

[Phenylalanine biosynthesis, chorismate => phenylpyruvate => phenylalanine (module M00024, partly present)]
1. Chorismate <=> Prephenate (R01715, EC 5.4.99.5). Catalysed by chorismate mutase / prephenate dehydratase: I634_06515; chorismate mutase / prephenate dehydrogenase: tyrA (I634_06510).
2. Prephenate => Phenylpyruvate. Prephenate <=> Phenylpyruvate + H2O + CO2 (R01373, EC 4.2.1.51). Catalysed by chorismate mutase / prephenate dehydratase: I634_06515.
3. Phenylpyruvate => L-Phenylalanine. L-Phenylalanine + 2-Oxoglutarate <=> Phenylpyruvate + L-Glutamate (R00694, EC 2.6.1.1, 2.6.1.9). Catalysed by aspartate aminotransferase: I634_11020; histidinol-phosphate aminotransferase: I634_11425, I634_12540, I634_16145.

[Tyrosine biosynthesis, chorismate => HPP => tyrosine (module M00025, partly present)]
1. Chorismate => Prephenate. Reaction R01715 (I634_06515, tyrA), as in step 1 of module M00024.
2. Prephenate => 3-(4-Hydroxyphenyl)pyruvate. Prephenate + NAD+ <=> 3-(4-Hydroxyphenyl)pyruvate + CO2 + NADH + H+ (R01728, EC 1.3.1.12). Catalysed by chorismate mutase / prephenate dehydrogenase: tyrA.
3. 3-(4-Hydroxyphenyl)pyruvate => L-Tyrosine. L-Tyrosine + 2-Oxoglutarate <=> 3-(4-Hydroxyphenyl)pyruvate + L-Glutamate (R00734, EC 2.6.1.1, 2.6.1.9). Catalysed by aspartate aminotransferase: I634_11020; histidinol-phosphate aminotransferase: I634_11425, I634_12540, I634_16145.

[Isoleucine biosynthesis, pyruvate => 2-oxobutanoate (module M00535, partly present)]
1. Pyruvate => (R)-2-Methylmalate. Reaction R07399. No gene is listed for this step.
2. (R)-2-Methylmalate => 2-Methylmaleate. (R)-2-Methylmalate <=> 2-Methylmaleate + H2O (R03896, EC 4.2.1.35). Catalysed by 3-isopropylmalate/(R)-2-methylmalate dehydratase large subunit: I634_04710; 3-isopropylmalate/(R)-2-methylmalate dehydratase small subunit: leuD (I634_04705).
3. 2-Methylmaleate => D-erythro-3-Methylmalate. 2-Methylmaleate + H2O <=> D-erythro-3-Methylmalate (R03898, EC 4.2.1.35). Catalysed by 3-isopropylmalate/(R)-2-methylmalate dehydratase large subunit: I634_04710; 3-isopropylmalate/(R)-2-methylmalate dehydratase small subunit: leuD.
4. D-erythro-3-Methylmalate => 2-Oxobutanoate. 2-Oxobutanoate + CO2 + NADH + H+ <=> D-erythro-3-Methylmalate + NAD+ (R00994, EC 1.1.1.85). Catalysed by 3-isopropylmalate dehydrogenase: I634_04715.

[Further reactions]
  L-Threonine => 2-Oxobutanoate. L-Threonine <=> 2-Oxobutanoate + Ammonia (R00996, EC 4.3.1.19). Catalysed by threonine dehydratase: I634_16480, I634_18940.
  L-Methionine => S-Adenosyl-L-methionine. Orthophosphate + Diphosphate + S-Adenosyl-L-methionine <=> ATP + L-Methionine + H2O (R00177, EC 2.5.1.6). Catalysed by S-adenosylmethionine synthetase: I634_04320.
  S-Adenosyl-L-homocysteine => S-Ribosyl-L-homocysteine. S-Adenosyl-L-homocysteine + H2O <=> S-Ribosyl-L-homocysteine + Adenine (R00194, EC 3.2.2.9). Catalysed by adenosylhomocysteine nucleosidase: I634_03895, I634_11735, I634_15260.
  D-Fructose 6-phosphate <=> D-Fructose 1,6-bisphosphate. ATP + D-Fructose 6-phosphate <=> ADP + D-Fructose 1,6-bisphosphate (R00756, EC 2.7.1.11). Catalysed by 6-phosphofructokinase 1: I634_09810.
  D-Fructose 1,6-bisphosphate <=> D-Glyceraldehyde 3-phosphate. D-Fructose 1,6-bisphosphate <=> Glycerone phosphate + D-Glyceraldehyde 3-phosphate (R01068, EC 4.1.2.13). Catalysed by fructose-bisphosphate aldolase, class I: I634_04340.
  L-Arogenate => L-Phenylalanine. L-Arogenate <=> L-Phenylalanine + H2O + CO2 (R00691, EC 4.2.1.51). Catalysed by chorismate mutase / prephenate dehydratase: I634_06515.
  D-Ribose 5-phosphate => 5-Phospho-alpha-D-ribose 1-diphosphate. ATP + D-Ribose 5-phosphate <=> AMP + 5-Phospho-alpha-D-ribose 1-diphosphate (R01049, EC 2.7.6.1). Catalysed by ribose-phosphate pyrophosphokinase: I634_07340.
  3-Methyl-2-oxobutanoic acid => alpha-Isopropylmalate. alpha-Isopropylmalate + CoA <=> Acetyl-CoA + 3-Methyl-2-oxobutanoic acid + H2O (R01213, EC 2.3.3.13). Catalysed by 2-isopropylmalate synthase: I634_04720.
  alpha-Isopropylmalate => (2R,3S)-3-Isopropylmalate. (2R,3S)-3-Isopropylmalate <=> alpha-Isopropylmalate (R10170, EC 4.2.1.33). Catalysed by 3-isopropylmalate/(R)-2-methylmalate dehydratase large subunit: I634_04710; 3-isopropylmalate/(R)-2-methylmalate dehydratase small subunit: leuD.
  (2R,3S)-3-Isopropylmalate => 4-Methyl-2-oxopentanoate. (2R,3S)-3-Isopropylmalate + NAD+ <=> 4-Methyl-2-oxopentanoate + CO2 + NADH + H+ (R10052, EC 1.1.1.85). Catalysed by 3-isopropylmalate dehydrogenase: I634_04715.
  L-Aspartate <=> Oxaloacetate. L-Aspartate + 2-Oxoglutarate <=> Oxaloacetate + L-Glutamate (R00355, EC 2.6.1.1). Catalysed by aspartate aminotransferase: I634_11020.
  L-Aspartate => L-Asparagine. ATP + L-Aspartate + L-Glutamine + H2O <=> AMP + Diphosphate + L-Asparagine + L-Glutamate (R00578, EC 6.3.5.4). Catalysed by asparagine synthase (glutamine-hydrolysing): asnB (I634_06165), I634_13530.
  L-Glutamate => L-Glutamine. ATP + L-Glutamate + Ammonia <=> ADP + Orthophosphate + L-Glutamine (R00253, EC 6.3.1.2). Catalysed by glutamine synthetase: I634_15440.
  L-Glutamine => L-Glutamate. 2 L-Glutamate + NADP+ <=> L-Glutamine + 2-Oxoglutarate + NADPH + H+ (R00114, EC 1.4.1.13). Catalysed by glutamate synthase (NADPH) large chain: gltB (I634_15240); glutamate synthase (NADPH) small chain: gltD (I634_15245).
  Glycine <=> L-Serine. 5,10-Methylenetetrahydrofolate + Glycine + H2O <=> Tetrahydrofolate + L-Serine (R00945, EC 2.1.2.1). Catalysed by glycine hydroxymethyltransferase: glyA (I634_12830).
  L-Serine => Pyruvate. L-Serine <=> Pyruvate + Ammonia (R00220, EC 4.3.1.17, 4.3.1.19). Catalysed by L-serine dehydratase: I634_10005; threonine dehydratase: I634_16480, I634_18940.
  2-Oxoglutarate <=> L-Glutamate. L-Alanine + 2-Oxoglutarate <=> Pyruvate + L-Glutamate (R00258, EC 2.6.1.2). Catalysed by alanine-synthesizing transaminase: I634_11195.
  (S)-1-Pyrroline-5-carboxylate => L-Proline. L-Proline + NAD+ <=> (S)-1-Pyrroline-5-carboxylate + NADH + H+ (R01248, EC 1.5.1.2). Catalysed by pyrroline-5-carboxylate reductase: I634_14840.
  O-Phospho-L-serine => L-Cysteine. O-Phospho-L-serine + Hydrogen sulfide <=> L-Cysteine + Orthophosphate (R07274, EC 2.5.1.47). Catalysed by cysteine synthase: I634_05890, I634_10890.
  L-Phenylalanine => L-Tyrosine. Tetrahydrobiopterin + L-Phenylalanine + Oxygen <=> Dihydrobiopterin + L-Tyrosine + H2O (R01795, EC 1.14.16.1). Catalysed by phenylalanine-4-hydroxylase: phhA (I634_05650).
  L-Histidinol => L-Histidine. L-Histidinol + 2 NAD+ + H2O <=> L-Histidine + 2 NADH + 2 H+ (R01158, EC 1.1.1.23). Catalysed by histidinol dehydrogenase: I634_12535.
  L-Leucine <=> 4-Methyl-2-oxopentanoate. L-Leucine + 2-Oxoglutarate <=> 4-Methyl-2-oxopentanoate + L-Glutamate (R01090, EC 2.6.1.42). Catalysed by branched-chain amino acid aminotransferase: I634_02190.

[Modules complete in this genome]
  Valine/isoleucine biosynthesis, pyruvate => valine / 2-oxobutanoate => isoleucine (M00019)
  Serine biosynthesis, glycerate-3P => serine (M00020)
  Cysteine biosynthesis, serine => cysteine (M00021)
  Shikimate pathway, phosphoenolpyruvate + erythrose-4P => chorismate (M00022)
  Tryptophan biosynthesis, chorismate => tryptophan (M00023)
  Histidine biosynthesis, PRPP => histidine (M00026)
  Citrate cycle, first carbon oxidation, oxaloacetate => 2-oxoglutarate (M00010)
  Glycolysis, core module involving three-carbon compounds (M00002)
  PRPP biosynthesis, ribose-5P => PRPP (M00005)
  Pentose phosphate pathway, non-oxidative phase, fructose-6P => ribose-5P (M00007)
  Proline biosynthesis, glutamate => proline (M00015)
  Lysine biosynthesis, succinyl-DAP pathway, aspartate => lysine (M00016)
  Threonine biosynthesis, aspartate => homoserine => threonine (M00018)
  Isoleucine biosynthesis, threonine => 2-oxobutanoate => isoleucine (M00570)
  Leucine biosynthesis, 2-oxoisovalerate => 2-oxoisocaproate (M00432)
  Arginine biosynthesis, ornithine => arginine (M00844)
